Pathway: Nitrotoluene degradation - Stenotrophomonas sp. LM091
KEGG pathway slm00633
Organism: Stenotrophomonas sp. LM091 (Prokaryotes > Bacteria > other Gammaproteobacteria > Stenotrophomonas)
The steps and any description are KEGG's general ones. This genome's genes are matched to them by orthology.
Class: Metabolism > Xenobiotics biodegradation and metabolism

Reactions:
* Trinitrotoluene => 4-Hydroxylamino-2,6-dinitrotoluene. Trinitrotoluene + 2 NADPH + 2 H+ <=> 4-Hydroxylamino-2,6-dinitrotoluene + 2 NADP+ + H2O (R08014, EC 1.-.-.-). Catalysed by N-ethylmaleimide reductase: BIZ42_01240, BIZ42_01645, BIZ42_02270, BIZ42_07375.
* Trinitrotoluene => 4-Hydroxylamino-2,6-dinitrotoluene. Trinitrotoluene + 2 NADH + 2 H+ <=> 4-Hydroxylamino-2,6-dinitrotoluene + 2 NAD+ + H2O (R08017, EC 1.-.-.-). Catalysed by N-ethylmaleimide reductase: BIZ42_01240, BIZ42_01645, BIZ42_02270, BIZ42_07375.
* Trinitrotoluene => 2-Hydroxylamino-4,6-dinitrotoluene. Trinitrotoluene + 2 NADH + 2 H+ <=> 2-Hydroxylamino-4,6-dinitrotoluene + 2 NAD+ + H2O (R08042, EC 1.-.-.-). Catalysed by N-ethylmaleimide reductase: BIZ42_01240, BIZ42_01645, BIZ42_02270, BIZ42_07375.
